Cardiolipin Biosynthesis CL(i-13:0/i-15:0/i-22:0/i-20:0) (SMP0058165, PW059090)

Organism: Homo sapiens
Category: Metabolite Pathway / Disease

Summary
Cardiolipin (CL) is an important component of the inner mitochondrial membrane where it constitutes about 20% of the total lipid composition. It is essential for the optimal function of numerous enzymes that are involved in mitochondrial energy metabolism. (Wikipedia) Cardiolipin biosynthesis occurs mainly in the mitochondria, but there also exists an alternative synthesis route for CDP-diacylglycerol that takes place in the endoplasmic reticulum. This second route may supplement this pathway. All membrane-localized enzymes are coloured dark green in the image. First, dihydroxyacetone phosphate (or glycerone phosphate) from glycolysis is used by the cytosolic enzyme glycerol-3-phosphate dehydrogenase [NAD(+)] to synthesize sn-glycerol 3-phosphate. Second, the mitochondrial outer membrane enzyme glycerol-3-phosphate acyltransferase esterifies an acyl-group to the sn-1 position of sn-glycerol 3-phosphate to form 1-acyl-sn-glycerol 3-phosphate (lysophosphatidic acid or LPA). Third, the enzyme 1-acyl-sn-glycerol-3-phosphate acyltransferase converts LPA into phosphatidic acid (PA or 1,2-diacyl-sn-glycerol 3-phosphate) by esterifying an acyl-group to the sn-2 position of the glycerol backbone. PA is then transferred to the inner mitochondrial membrane to continue cardiolipin synthesis. Fourth, magnesium-dependent phosphatidate cytidylyltransferase catalyzes the conversion of PA into CDP-diacylglycerol. Fifth, CDP-diacylglycerol--glycerol-3-phosphate 3-phosphatidyltransferase synthesizes phosphatidylglycerophosphate (PGP). Sixth, phosphatidylglycerophosphatase and protein-tyrosine phosphatase dephosphorylates PGP to form phosphatidylglycerol (PG). Last, cardiolipin synthase catalyzes the synthesis of cardiolipin by transferring a phosphatidyl group from a second CDP-diacylglycerol to PG. It requires a divalent metal cation cofactor. Newly synthesized cardiolipins undergo remodeling, a process carried out by the enzyme tafazzin. A mutated tafazzin gene disrupts this post-synthetic remodeling and causes Barth syndrome (BTHS), an X-linked human disease (PMID: 16973164). BTHS patients seem to lack acyl specificity and consequently, many potential cardiolipin species can exist (PMID: 16226238).

Proteins
Phosphatidate cytidylyltransferase 2 (CDS2, O95674); Cardiolipin synthase (CRLS1, Q9UJA2); CDP-diacylglycerol--glycerol-3-phosphate 3-phosphatidyltransferase, mitochondrial (PGS1, Q32NB8); Glycerol-3-phosphate acyltransferase 1, mitochondrial (GPAM, Q9HCL2); Glycerol-3-phosphate dehydrogenase [NAD(+)], cytoplasmic (GPD1, P21695); Phosphatidylglycerophosphatase and protein-tyrosine phosphatase 1 (PTPMT1, Q8WUK0); 1-acyl-sn-glycerol-3-phosphate acyltransferase epsilon (AGPAT5, Q9NUQ2)

Metabolites
CDP-DG(i-13:0/i-15:0); CDP-DG(i-22:0/i-20:0); CL(i-13:0/i-15:0/i-22:0/i-20:0); Coenzyme A; Cytidine monophosphate; Cytidine triphosphate; Dihydroxyacetone phosphate; Glycerol 3-phosphate; Hydrogen Ion; Isopentadecanoyl-CoA; Isotridecanoyl-CoA; LPA(i-13:0/0:0); NAD; NADH; PA(i-13:0/i-15:0); PG(i-13:0/i-15:0); PGP(i-13:0/i-15:0); Phosphate; Pyrophosphate; Water

Reactions and transport
1. NADH + Dihydroxyacetone phosphate + Hydrogen Ion => NAD + Glycerol 3-phosphate; catalysed by Glycerol-3-phosphate dehydrogenase [NAD(+)], cytoplasmic (GPD1)
2. Isotridecanoyl-CoA + Glycerol 3-phosphate => Coenzyme A + LPA(i-13:0/0:0); catalysed by Glycerol-3-phosphate acyltransferase 1, mitochondrial (GPAM)
3. LPA(i-13:0/0:0) + Isopentadecanoyl-CoA => Coenzyme A + PA(i-13:0/i-15:0); catalysed by 1-acyl-sn-glycerol-3-phosphate acyltransferase epsilon (AGPAT5)
4. PA(i-13:0/i-15:0) + Cytidine triphosphate => CDP-DG(i-13:0/i-15:0) + Pyrophosphate; catalysed by Phosphatidate cytidylyltransferase 2 (CDS2); EC 2.7.7.41
5. CDP-DG(i-13:0/i-15:0) + Glycerol 3-phosphate => Cytidine monophosphate + PGP(i-13:0/i-15:0); catalysed by CDP-diacylglycerol--glycerol-3-phosphate 3-phosphatidyltransferase, mitochondrial (PGS1); EC 2.7.8.5
6. Water + PGP(i-13:0/i-15:0) => PG(i-13:0/i-15:0) + Phosphate; catalysed by Phosphatidylglycerophosphatase and protein-tyrosine phosphatase 1 (PTPMT1)
7. PG(i-13:0/i-15:0) + CDP-DG(i-22:0/i-20:0) => Cytidine monophosphate + CL(i-13:0/i-15:0/i-22:0/i-20:0); catalysed by Cardiolipin synthase (CRLS1)

Linked pathways
Glycolysis via Dihydroxyacetone phosphate

References
PMID 16678169, PMID 21173190, PMID 22409430, PMID 18238778, PMID 16460752, PMID 24549054, PMID 7772607, PMID 14702039, PMID 17974005